Phosphotransferase system (PTS) - Salmonella bongori serovar 48:z41:--
KEGG pathway sbv02060
Organism: Salmonella bongori serovar 48:z41:-- (Prokaryotes > Bacteria > Enterobacteria > Salmonella)
Projected from a reference pathway through KEGG orthologs, so not all of it need apply to this organism.
Class: Environmental Information Processing > Membrane transport

The phosphoenolpyruvate (PEP)-dependent phosphotransferase system (PTS) is a major mechanism used by bacteria for uptake of carbohydrates, particularly hexoses, hexitols, and disaccharides, where the source of energy is from PEP. The PTS consists of two general components, enzyme I (EI) and histidine phosphocarrier protein (HPr), and of membrane-bound sugar specific permeases (enzymes II). Each enzyme II (EII) complex consists of one or two hydrophobic integral membrane domains (domains C and D) and two hydrophilic domains (domains A and B). EII complexes may exist as distinct proteins or as a single multidomain protein. The PTS catalyzes the uptake of carbohydrates and their conversion into their respective phosphoesters during transport. There are four successive phosphoryl transfers in the PTS. Initial autophosphorylation of EI, using PEP as a substrate, is followed by transfer of the phosphoryl group from EI to HPr. EIIA catalyzes the self-phosphoryl transfer from HPr after which the phosphoryl group is transferred to histidine or cysteine residues of EIIB. The sugar is transported through the membrane-bound EIIC and is phosphorylated by the appropriate sugar-specific EIIB.

[Interactions and regulation (reference wiring, genes placed by orthology)]
* N643_10835 [ptsI] activates N643_10830 [ptsH] by phosphorylation.
* N643_10830 [ptsH] activates the complex of N643_10840 [crr] + N643_04950 [ptsG], N643_02895 [nagE], the complex of N643_06175 [malX]/N643_16260 [malX] + N643_10840 [crr], N643_11400 [scrA], N643_10840 [crr], the complex of N643_19625 [treB] + N643_10840 [crr], the complex of N643_05565 [celB] + N643_05560 [celA] + N643_05570 [celC], N643_13175 [cmtB]/N643_13170 [mtlA]/N643_16270 [mtlA], the complex of N643_08200 [manZ] + N643_08195 [manY] + N643_02405 [manXa]/N643_08190 [manX], the complex of srlE + N643_12005 [srlB] + srlA, the complex of N643_06945 [gatB]/N643_14235 [gatB] + gatC/N643_06950 [gatC] + N643_06960 [gatA]/N643_14230 [gatA], the complex of ulaA/N643_03855 [ulaA]/N643_19370 [ulaA] + N643_10425 [ulaC]/N643_19380 [ulaC] + N643_03860 [ulaB]/N643_10420 [ulaB]/N643_19375 [ulaB], the complex of N643_16640 [dgaB] + N643_16645 [dgaA] + N643_16630 [dgaD] + N643_16635 [dgaC] and the complex of N643_02390 [gfrD]/N643_20310 [gfrD] + N643_02395 [gfrC]/N643_20305 [gfrC] + N643_20300 [gfrB] + N643_20295 [gfrA] by phosphorylation.
* The complex of N643_10840 [crr] + N643_04950 [ptsG] is linked to D-Glucose 6-phosphate (relation type not given).
* The complex of N643_08200 [manZ] + N643_08195 [manY] + N643_02405 [manXa]/N643_08190 [manX] is linked to D-Mannose 6-phosphate (relation type not given).
* N643_02895 [nagE] is linked to N-Acetyl-D-glucosamine 6-phosphate (relation type not given).
* The complex of N643_06175 [malX]/N643_16260 [malX] + N643_10840 [crr] is linked to Maltose 6'-phosphate/D-Glucose 6-phosphate (relation type not given).
* The complex of N643_02390 [gfrD]/N643_20310 [gfrD] + N643_02395 [gfrC]/N643_20305 [gfrC] + N643_20300 [gfrB] + N643_20295 [gfrA] is linked to Fructoselysine 6-phosphate/Glucoselysine-6-phosphate (relation type not given).
* N643_11400 [scrA] is linked to Sucrose 6-phosphate (relation type not given).
* N643_10840 [crr] is linked to Arbutin 6-phosphate/Salicin 6-phosphate/6-Phospho-beta-D-glucosyl-(1,4)-D-glucose (relation type not given).
* N643_10840 [crr] is linked to N-Acetylmuramic acid 6-phosphate (relation type not given).
* The complex of N643_19625 [treB] + N643_10840 [crr] is linked to alpha,alpha'-Trehalose 6-phosphate (relation type not given).
* The complex of N643_16640 [dgaB] + N643_16645 [dgaA] + N643_16630 [dgaD] + N643_16635 [dgaC] is linked to D-Glucosaminate-6-phosphate (relation type not given).
* The complex of N643_06945 [gatB]/N643_14235 [gatB] + gatC/N643_06950 [gatC] + N643_06960 [gatA]/N643_14230 [gatA] is linked to Galactitol 1-phosphate (relation type not given).
* The complex of srlE + N643_12005 [srlB] + srlA is linked to Sorbitol 6-phosphate (relation type not given).
* N643_13175 [cmtB]/N643_13170 [mtlA]/N643_16270 [mtlA] is linked to D-Mannitol 1-phosphate (relation type not given).
* The complex of ulaA/N643_03855 [ulaA]/N643_19370 [ulaA] + N643_10425 [ulaC]/N643_19380 [ulaC] + N643_03860 [ulaB]/N643_10420 [ulaB]/N643_19375 [ulaB] is linked to L-Ascorbate 6-phosphate (relation type not given).
* The complex of N643_05565 [celB] + N643_05560 [celA] + N643_05570 [celC] is linked to N,N'-Diacetylchitobiose 6'-phosphate/6-Phospho-beta-D-glucosyl-(1,4)-D-glucose (relation type not given).
* N643_10835 [ptsI] activates N643_09840 [fruB]/N643_10830 [ptsH] by phosphorylation.
* N643_09840 [fruB]/N643_10830 [ptsH] activates N643_09830 [fruA] by phosphorylation.
* D-Glucose is linked to the complex of N643_10840 [crr] + N643_04950 [ptsG] (relation type not given).
* D-Mannose is linked to the complex of N643_08200 [manZ] + N643_08195 [manY] + N643_02405 [manXa]/N643_08190 [manX] (relation type not given).
* fruK is linked to beta-D-Fructose 1,6-bisphosphate (relation type not given).
* N-Acetyl-D-glucosamine is linked to N643_02895 [nagE] (relation type not given).
* Maltose/D-Glucose is linked to the complex of N643_06175 [malX]/N643_16260 [malX] + N643_10840 [crr] (relation type not given).
* Fructoselysine/Glucoselysine is linked to the complex of N643_02390 [gfrD]/N643_20310 [gfrD] + N643_02395 [gfrC]/N643_20305 [gfrC] + N643_20300 [gfrB] + N643_20295 [gfrA] (relation type not given).
* N643_12775 [ptsP] activates N643_14565 [ptsO] by phosphorylation.
* N643_14565 [ptsO] activates N643_14555 [ptsN] by phosphorylation.
* Sucrose is linked to N643_11400 [scrA] (relation type not given).
* Arbutin/Salicin/Cellobiose is linked to N643_10840 [crr] (relation type not given).
* Nitrogen is linked to N643_14555 [ptsN] (relation type not given).
* alpha,alpha-Trehalose is linked to the complex of N643_19625 [treB] + N643_10840 [crr] (relation type not given).
* N-Acetylmuramate is linked to N643_10840 [crr] (relation type not given).
* D-Sorbitol is linked to the complex of srlE + N643_12005 [srlB] + srlA (relation type not given).
* Galactitol is linked to the complex of N643_06945 [gatB]/N643_14235 [gatB] + gatC/N643_06950 [gatC] + N643_06960 [gatA]/N643_14230 [gatA] (relation type not given).
* 2-Amino-2-deoxy-D-gluconate is linked to the complex of N643_16640 [dgaB] + N643_16645 [dgaA] + N643_16630 [dgaD] + N643_16635 [dgaC] (relation type not given).
* Mannitol is linked to N643_13175 [cmtB]/N643_13170 [mtlA]/N643_16270 [mtlA] (relation type not given).
* Ascorbate is linked to the complex of ulaA/N643_03855 [ulaA]/N643_19370 [ulaA] + N643_10425 [ulaC]/N643_19380 [ulaC] + N643_03860 [ulaB]/N643_10420 [ulaB]/N643_19375 [ulaB] (relation type not given).
* Cellobiose/Chitobiose is linked to the complex of N643_05565 [celB] + N643_05560 [celA] + N643_05570 [celC] (relation type not given).

[Genes]
* N643_02390: PTS fructose transporter subunit IID [K19509]
* N643_02395: PTS sugar transporter [K19508]
* N643_02405: PTS mannose transporter subunit IIAB [K02793; EC 2.7.1.191]
* N643_02895: PTS N-acetylglucosamine transporter subunit IIABC [K02804; EC 2.7.1.193]
* N643_03855: PTS ascorbate transporter subunit IIC [K03475]
* N643_03860: PTS sugar transporter IIB [K02822; EC 2.7.1.194]
* N643_04950: PTS glucose transporter subunit IIBC [K02779; EC 2.7.1.199]
* N643_05560: PTS N'-diacetylchitobiose transporter subunit IIB [K02760; EC 2.7.1.196, 2.7.1.205]
* N643_05565: PTS N'-diacetylchitobiose transporter subunit IIC [K02761]
* N643_05570: PTS N'-diacetylchitobiose transporter subunit IIA [K02759; EC 2.7.1.196, 2.7.1.205]
* N643_06175: PTS maltose transporter subunit IICB [K02791; EC 2.7.1.199, 2.7.1.208]
* N643_06945: PTS sugar transporter subunit IIB [K02774; EC 2.7.1.200]
* N643_06950: permase [K02775]
* N643_06960: PTS sugar transporter subunit IIA [K02773; EC 2.7.1.200]
* N643_08190: PTS mannose transporter subunit IIAB [K02794; EC 2.7.1.191]
* N643_08195: PTS mannose transporter subunit IIC [K02795]
* N643_08200: PTS mannose transporter subunit IID [K02796]
* N643_09830: PTS fructose transporter subunit IIBC [K02770; EC 2.7.1.202]
* fruK (N643_09835): 1-phosphofructokinase [K00882; EC 2.7.1.56]
* N643_09840: PTS fructose transporter subunit IIA [K11183; EC 2.7.1.202]
* ulaA (N643_10415): PTS ascorbate transporter subunit IIC [K03475]
* N643_10420: PTS mannitol transporter subunit IIB [K02822; EC 2.7.1.194]
* N643_10425: PTS ascorbate transporter subunit IIA [K02821; EC 2.7.1.194]
* N643_10830: PTS sugar transporter [K02784]
* N643_10835: phosphoenolpyruvate-protein phosphotransferase [K08483; EC 2.7.3.9]
* N643_10840: PTS glucose transporter subunit IIA [K02777; EC 2.7.1.-]
* N643_11400: PTS sugar transporter subunit IIC [K02810; EC 2.7.1.211]
* srlA (N643_11995): PTS sorbitol transporter subunit IIC [K02783]
* srlE (N643_12000): PTS sorbitol transporter subunit IIB [K02782; EC 2.7.1.198]
* N643_12005: PTS sorbitol transporter subunit IIA [K02781; EC 2.7.1.198]
* N643_12775: phosphoenolpyruvate-protein phosphotransferase [K08484; EC 2.7.3.9]
* N643_13170: PTS mannitol transporter subunit IIBC [K02800; EC 2.7.1.197]
* N643_13175: PTS ascorbate transporter subunit IIA [K02798; EC 2.7.1.197]
* N643_14230: PTS galactitol transporter subunit IIA [K02773; EC 2.7.1.200]
* N643_14235: PTS sugar transporter subunit IIB [K02774; EC 2.7.1.200]
* gatC (N643_14240): PTS galactitol transporter subunit IIC [K02775]
* N643_14555: PTS sugar transporter subunit IIA [K02806; EC 2.7.1.-]
* N643_14565: phosphohistidinoprotein-hexose phosphotransferase [K08485]
* N643_16260: PTS glucose transporter subunit IIB [K02791; EC 2.7.1.199, 2.7.1.208]
* N643_16270: PTS mannitol transporter subunit IIABC [K02800; EC 2.7.1.197]
* N643_16630: PTS fructose transporter subunit IID [K17467]
* N643_16635: PTS sorbose transporter subunit IIC [K17466]
* N643_16640: PTS sugar transporter [K17465; EC 2.7.1.203]
* N643_16645: PTS fructose transporter subunit IIA [K17464; EC 2.7.1.203]
* N643_19370: PTS ascorbate transporter subunit IIC [K03475]
* N643_19375: PTS ascorbate transporter subunit IIB [K02822; EC 2.7.1.194]
* N643_19380: PTS ascorbate transporter subunit IIA [K02821; EC 2.7.1.194]
* N643_19625: PTS maltose transporter subunit IIBC [K02819; EC 2.7.1.201]
* N643_20295: PTS sugar transporter [K19506; EC 2.7.1.-]
* N643_20300: PTS sugar transporter [K19507; EC 2.7.1.-]
* N643_20305: PTS sugar transporter [K19508]
* N643_20310: PTS mannose transporter subunit IID [K19509]

[Compounds on the reference map, across all species]
Pyruvate; D-Glucose; Ascorbate; Phosphoenolpyruvate; Sucrose; D-Glucose 6-phosphate; D-Fructose; D-Galactose; N-Acetyl-D-glucosamine; D-Mannose; Cellobiose; Maltose; Lactose; D-Mannose 6-phosphate; D-Glucosamine; D-Glucosamine 6-phosphate; D-Fructose 1,6-bisphosphate; N-Acetyl-D-glucosamine 6-phosphate; Mannitol; D-Mannitol 1-phosphate; alpha,alpha'-Trehalose 6-phosphate; Nitrogen; D-Sorbitol; alpha,alpha-Trehalose; D-Fructose 1-phosphate; Sorbitol 6-phosphate; D-Galactose 6-phosphate; N-Acetyl-D-galactosamine; Salicin; Sorbose; Chitobiose; Galactitol; D-Glucoside; D-Galactosamine; N-Acetylmuramate; Sorbose 1-phosphate; Maltose 6'-phosphate; 2-Amino-2-deoxy-D-gluconate; 6-Phospho-beta-D-glucosyl-(1,4)-D-glucose; Lactose 6'-phosphate; Arbutin; Arbutin 6-phosphate; Salicin 6-phosphate; Galactitol 1-phosphate; N-Acetyl-D-galactosamine 6-phosphate; D-Galactosamine 6-phosphate; 2-O-(alpha-D-Mannosyl)-D-glycerate; L-Ascorbate 6-phosphate; Fructoselysine; Fructoselysine 6-phosphate; Sucrose 6-phosphate; N-Acetylmuramic acid 6-phosphate; 2-O-(6-Phospho-alpha-mannosyl)-D-glycerate; D-Glucosaminate-6-phosphate; Glucoselysine; Glucoselysine-6-phosphate; N,N'-Diacetylchitobiose 6'-phosphate

[Related pathways]
* Fructose and mannose metabolism
